# Vancomycin resistance - Enterobacter sp. 638
KEGG pathway ent01502
Organism: Enterobacter sp. 638 (Prokaryotes > Bacteria > Enterobacteria > Enterobacter)
Projected from a reference pathway through KEGG orthologs, so not all of it need apply to this organism.
Class: Human Diseases > Drug resistance: antimicrobial

Vancomycin (VCM) is a glycopeptide antibiotic agent that inhibits the synthesis of peptidolgycan in the production of bacterial cell walls. It is active in most Gram-positive bacteria and acts by binding to the D-Ala-D-Ala C-terminus of pentapeptide, thus blocking the addition of subunits to the peptidoglycan backbone. The resistance to VCM was first described among enterococci in the late 1980s in Europe. Subsequently, vancomycin-resistant enteococci (VRE) have been observed in many countries. The genes encoding resistance are carried on plasmids that can tranfer themselves from cell to cell and on tranponsons that can jump from plamids to the chromosome. Up to now, at least six resistance operon types are characterized, namely VanA, VanB, VanC, VanD, VanE and VanG. The VanA and VanB operons are detected on plasmids or in the chromosome, whereas the rest are found in the chromosome. In addition, Streptomyces, which is non-pathogenic, non-glycopeptide-producing actinomycete, also shows high-level resistance to VCM. In Streptomyces, novel genes (vanK and vanJ) are characterized with no counterparts found in the resistance clusters of pathogenic bacteria. The expression of vancomycin resistance pathway is induced by the VanS-VanR two component system, and D-Ala-D-Lac or D-Ala-D-Ser dipsipeptides are formed in place of D-Ala-D-Ala dipeptide. Thus, VCM cannot bind to pentadepsipeptide[D-Lac] or pentadepsipeptide[D-Ser]. The D-Ala-D-Lac variation shows high levels of resistance to VCM, especially in VanA type, wheras the D-Ala-D-Ser variation shows low levels of resistance. The modified pepidoglycan can interact with cross-linking enzymes (PBPs), thus cell wall is successfully formed.

Genes
* Ent638_0638: D-alanine--D-alanine ligase [K01921; EC 6.3.2.4]
* Ent638_0850: D-alanine--D-alanine ligase [K01921; EC 6.3.2.4]
* Ent638_2362: alanine racemase [K01775; EC 5.1.1.1]
* Ent638_0257: alanine racemase [K01775; EC 5.1.1.1]
* Ent638_0632: UDP-N-acetylmuramoylalanyl-D-glutamyl-2,6-diaminopimelate--D-alanyl-D-alanyl ligase [K01929; EC 6.3.2.10]
* Ent638_0633: Phospho-N-acetylmuramoyl-pentapeptide-transferase [K01000; EC 2.7.8.13]
* Ent638_0636: UDP-N-acetylglucosamine--N-acetylmuramyl-(pentapeptide) pyrophosphoryl-undecaprenol N-acetylglucosamine transferase [K02563; EC 2.4.1.227]
